One subsystem of Path2Models BMID000000141650, a genome-scale metabolic model of Cyanothece sp. (strain PCC 8801): 13 reactions and 10 genes.
The model assigns no subsystems; reactions are grouped by the KEGG pathway of their KEGG reaction, so a group may be only a fragment of its pathway. Arrows are two-way because the pipeline did not curate directions.

1. 4-carboxymethylenebut-2-en-4-olide lactonohydrolase, EC 3.1.1.45
   H2O + trans-dienelactone <-> H(+) + maleylacetate  (intracellular)
   Genes: PCC8801_0420 or PCC8801_3192 or PCC8801_3312 or MetaCyc_GHLK_424_MONOMER or MetaCyc_GHLK_3230_MONOMER or MetaCyc_GHLK_3351_MONOMER

2. 4-Carboxymethylenebut-2-en-4-olide lactonohydrolase, EC 3.1.1.45
   H2O + 4-carboxylatomethylenebut-2-en-4-olide <-> H(+) + maleylacetate  (intracellular)
   Genes: PCC8801_0420 or PCC8801_3192 or PCC8801_3312 or MetaCyc_GHLK_424_MONOMER or MetaCyc_GHLK_3230_MONOMER or MetaCyc_GHLK_3351_MONOMER

3. 4-carboxymethylenebut-2-en-4-olide lactonohydrolase, EC 3.1.1.45
   H2O + 2,5-dichloro-trans-dienelactone <-> H(+) + 2,5-dichloro-4-oxohex-2-enedioate(2-)  (intracellular)
   Genes: PCC8801_0420 or PCC8801_3192 or PCC8801_3312

4. beta-hexachlorocyclohexane halidohydrolase, EC 3.8.1.5
   H2O + beta-hexachlorocyclohexane <-> H(+) + Cl(-) + beta-2,3,4,5,6-Pentachlorocyclohexanol  (intracellular)
   Genes: PCC8801_2111

5. beta-2,3,4,5,6-Pentachlorocyclohexanol halidohydrolase, EC 3.8.1.5
   H2O + beta-2,3,4,5,6-Pentachlorocyclohexanol <-> H(+) + Cl(-) + beta-2,3,5,6-Tetrachloro-1,4-cyclohexanediol  (intracellular)
   Genes: PCC8801_2111

6. 1,3,4,6-tetrachloro-1,4-cyclohexadiene chlorohydrolase, EC 3.8.1.5
   H2O + (3R,6R)-1,3,4,6-tetrachlorocyclohexa-1,4-diene <-> H(+) + 2,4,5-trichlorocyclohexa-2,5-dien-1-ol + Cl(-)  (intracellular)
   Genes: PCC8801_2111 or MetaCyc_GHLK_2127_MONOMER

7. R05370, EC 3.8.1.5
   H2O + 2,4,5-trichlorocyclohexa-2,5-dien-1-ol <-> H(+) + Cl(-) + 2,5-dichloro-2,5-cyclohexadiene-1,4-diol  (intracellular)
   Genes: PCC8801_2111 or MetaCyc_GHLK_2127_MONOMER

8. Chloroacetic acid halidohydrolase, EC 3.8.1.10, 3.8.1.2, 3.8.1.3, 3.8.1.9
   H(+) + glycolate + Cl(-) <-> chloroacetate + H2O  (intracellular)
   Genes: PCC8801_1343 or MetaCyc_GHLK_2919_MONOMER

9. R05484
   2 H(+) + Cl(-) + 2,5-dichlorophenol <-> 2,4,5-trichlorocyclohexa-2,5-dien-1-ol  (intracellular)

10. R05483
   H(+) + 1,2,4-trichlorobenzene + Cl(-) <-> (3R,6R)-1,3,4,6-tetrachlorocyclohexa-1,4-diene  (intracellular)

11. R05511, EC 3.1.1.45
   H2O + cis-2-chloro-4-carboxylatomethylenebut-2-en-1,4-olide <-> H(+) + 2-chloromaleylacetate  (intracellular)
   Genes: PCC8801_0420 or PCC8801_3192 or PCC8801_3312

12. Protoanemonin lactonohydrolase, EC 3.1.1.45
   H2O + protoanemonin <-> H(+) + cis-Acetylacrylate  (intracellular)
   Genes: PCC8801_0420 or PCC8801_3192 or PCC8801_3312

13. 2,3,5-trichlorodienelactone lactonohydrolase, EC 3.1.1.45
   H2O + 2,3,5-Trichlorodienelactone <-> H(+) + 2,3,5-trichloromaleylacetic acid  (intracellular)
   Genes: PCC8801_0420 or PCC8801_3192 or PCC8801_3312

Genes: PCC8801_0420, PCC8801_3192, PCC8801_3312, MetaCyc_GHLK_424_MONOMER, MetaCyc_GHLK_3230_MONOMER, MetaCyc_GHLK_3351_MONOMER, PCC8801_2111, MetaCyc_GHLK_2127_MONOMER, PCC8801_1343, MetaCyc_GHLK_2919_MONOMER

Subsystem: Chlorocyclohexane and chlorobenzene degradation